One subsystem of annotated_genome (rafaefarrukh/BSc_Thesis), a genome-scale metabolic model of an organism or community that the file does not name: 16 reactions and 12 genes.
The model file names no subsystems; reactions are grouped by the subsystem or pathway that their identifiers have in BiGG, VMH, KEGG or MetaCyc, so a group may be only a fragment of its pathway.

1. D-gluconate transport via proton symport, reversible
   H+ [extracellular space] + GLCN [extracellular space] <-> H+ [cytosol] + GLCN [cytosol]
   Genes: BHNFPM_03946_gene
   MetaNetX MNXR100209

2. nonpolar-amino-acid-transporting ATPase, EC 3.6.3.22
   H2O [cytosol] + ATP [cytosol] + L-Methionine [extracellular space] -> ADP [cytosol] + Phosphate [cytosol] + L-Methionine [cytosol] + H+ [cytosol]
   Genes: BHNFPM_01057_gene and BHNFPM_03504_gene and BHNFPM_03839_gene
   MetaNetX MNXR101489

3. spermidine transport via ABC system, EC 3.6.3.31
   H2O [cytosol] + ATP [cytosol] + Spermidine [extracellular space] -> ADP [cytosol] + Phosphate [cytosol] + H+ [cytosol] + Spermidine [cytosol]
   Genes: BHNFPM_00574_gene and BHNFPM_00575_gene and BHNFPM_03336_gene and BHNFPM_03056_gene
   MetaNetX MNXR104494

4. putrescine transport via ABC system, EC 3.6.3.31
   H2O [cytosol] + ATP [cytosol] + Putrescine [extracellular space] -> ADP [cytosol] + Phosphate [cytosol] + H+ [cytosol] + Putrescine [cytosol]
   Genes: BHNFPM_00574_gene and BHNFPM_00575_gene and BHNFPM_03336_gene and BHNFPM_03056_gene
   MetaNetX MNXR103338

5. Xanthine ion-coupled transport, EC 2.A.40.-.-
   H+ [extracellular space] + XAN [extracellular space] <-> H+ [cytosol] + XAN [cytosol]
   Genes: BHNFPM_02408_gene
   MetaNetX MNXR105227

6. cytosine transport in via proton symport
   H+ [extracellular space] + Cytosine [extracellular space] <-> H+ [cytosol] + Cytosine [cytosol]
   Genes: BHNFPM_03228_gene
   MetaNetX MNXR96929

7. Uracil permease, EC 2.A.40.-.-
   H+ [extracellular space] + Uracil [extracellular space] <-> H+ [cytosol] + Uracil [cytosol]
   Genes: BHNFPM_01963_gene
   MetaNetX MNXR105148

8. nonpolar-amino-acid-transporting ATPase, EC 3.6.3.22
   H2O [cytosol] + ATP [cytosol] + L-Valine [extracellular space] -> ADP [cytosol] + Phosphate [cytosol] + H+ [cytosol] + L-Valine [cytosol]
   Genes: BHNFPM_02891_gene
   MetaNetX MNXR105187

9. pyruvate reversible transport via proton symport
   Pyruvate [extracellular space] + H+ [extracellular space] <-> Pyruvate [cytosol] + H+ [cytosol]
   MetaNetX MNXR103385

10. acetate reversible transport via proton symport, EC 2.A.1.13.-
   Acetate [extracellular space] + H+ [extracellular space] <-> Acetate [cytosol] + H+ [cytosol]
   MetaNetX MNXR95429

11. formate transport in via proton symport
   Formate [extracellular space] + H+ [extracellular space] <-> Formate [cytosol] + H+ [cytosol]
   MetaNetX MNXR99621

12. Transport of deoxycytidine, extracellular
   H+ [extracellular space] + Deoxycytidine [extracellular space] -> H+ [cytosol] + Deoxycytidine [cytosol]
   MetaNetX MNXR97209

13. N-Acetyl-D-glucosamine transport via PEP:Pyr PTS
   Phosphoenolpyruvate [cytosol] + N-Acetyl-D-glucosamine [extracellular space] -> Pyruvate [cytosol] + N-Acetyl-D-glucosamine 6-phosphate [cytosol]
   MetaNetX MNXR95253

14. HISt2
   H+ [extracellular space] + L-Histidine [extracellular space] -> H+ [cytosol] + L-Histidine [cytosol]
   MetaNetX MNXR100645

15. L-tryptophan transport in via proton symport, EC 2.A.3.1.-
   L-Tryptophan [extracellular space] + H+ [extracellular space] -> L-Tryptophan [cytosol] + H+ [cytosol]
   MetaNetX MNXR104950

16. TYRt6, EC 2.A.3.1.-
   H+ [extracellular space] + L-Tyrosine [extracellular space] -> H+ [cytosol] + L-Tyrosine [cytosol]
   MetaNetX MNXR105003

Genes: BHNFPM_03946_gene, BHNFPM_01057_gene, BHNFPM_03504_gene, BHNFPM_03839_gene, BHNFPM_00574_gene, BHNFPM_00575_gene, BHNFPM_03336_gene, BHNFPM_03056_gene, BHNFPM_02408_gene, BHNFPM_03228_gene, BHNFPM_01963_gene, BHNFPM_02891_gene

Subsystem: Transport, Inner Membrane